AGORA2 Escherichia coli KTE186: Pyrimidine synthesis
Organism: Escherichia coli KTE186
23 reactions and 20 genes.

- 2 ATP + L-glutamine + Water + Bicarbonate => 2 ADP + Carbamoyl phosphate + L-glutamate + 2 proton + hydrogenphosphate in the cytosol. Carbamoyl-Phosphate Synthase (Glutamine-Hydrolysing) (EC 6.3.5.5), encoded by 1181732.3.2721_4.peg or 1181732.3.2722_1.peg. Rhea 18636; KEGG R00575; MetaNetX MNXR96485.
- L-aspartate + Carbamoyl phosphate => N-Carbamoyl-L-aspartate + proton + hydrogenphosphate in the cytosol. aspartate carbamoyltransferase (EC 2.1.3.2), encoded by 1181732.3.2557_5.peg. Rhea 20016; KEGG R01397; MetaNetX MNXR96080.
- (S)-dihydroorotate + Water <=> N-Carbamoyl-L-aspartate + proton in the cytosol. Dihydroorotase (EC 3.5.2.3), encoded by 1181732.3.3842_6.peg. Rhea 24299; KEGG R01993; MetaNetX MNXR97428.
- ATP + L-glutamine + Water + UTP => ADP + CTP + L-glutamate + 2 proton + hydrogenphosphate in the cytosol. CTP Synthase (Glutamine) (EC 6.3.4.2), encoded by 1181732.3.684_19.peg. Rhea 26429; KEGG R00573; MetaNetX MNXR96945.
- (S)-dihydroorotate + Ubiquinone-8 => Orotate + Ubiquinol-8 in the cytosol. dihydoorotic acid dehydrogenase (quinone8) (EC 1.3.5.2), encoded by 1181732.3.3696_7.peg. MetaNetX MNXR68704.
- Orotate + 5-Phospho-alpha-D-ribose 1-diphosphate => Orotidine 5-phosphate + Diphosphate in the cytosol. Orotidine-5-phosphate pyrophosphate phosphoribosyltransferase (EC 2.4.2.10), encoded by 1181732.3.1760_13.peg. MetaNetX MNXR69599.
- proton + Orotidine 5-phosphate => Carbon dioxide + UMP in the cytosol. Orotidine-5-Phosphate Decarboxylase (EC 4.1.1.23), encoded by 1181732.3.4135_14.peg. Rhea 11599; KEGG R00965; MetaNetX MNXR102190.
- (S)-dihydroorotate + Menaquinone 8 => Menaquinol 8 + Orotate in the cytosol. dihydroorotic acid (menaquinone-8) (EC 1.3.5.2), encoded by 1181732.3.3696_7.peg. MetaNetX MNXR26702.
- ATP + Uridine => ADP + proton + UMP in the cytosol. Uridine Kinase (ATP:Uridine) (EC 2.7.1.213, 2.7.1.48), encoded by A13I_RS01185 or WP_001295424.1 or (WP_000808359.1 or A13I_RS21265). KEGG R00964; MetaNetX MNXR105162.
- Cytidine + dCTP => CMP + dCDP + proton in the cytosol. cytidine kinase (dCTP:Cytidine) (EC 2.7.1.48), encoded by A13I_RS01185 or (A13I_RS21265 or WP_000808359.1). MetaNetX MNXR73903.
- Cytidine + dUTP => CMP + dUDP + proton in the cytosol. cytidine kinase (dUTP:Cytidine) (EC 2.7.1.48), encoded by A13I_RS01185 or (A13I_RS21265 or WP_000808359.1). MetaNetX MNXR73904.
- Cytidine + dATP => CMP + dADP + proton in the cytosol. cytidine kinase (dATP:Cytidine) (EC 2.7.1.48), encoded by A13I_RS01185 or (WP_000808359.1 or A13I_RS21265). MetaNetX MNXR59265.
- Cytidine + dGTP => CMP + dGDP + proton in the cytosol. cytidine kinase (dGTP:Cytidine) (EC 2.7.1.48), encoded by A13I_RS01185 or (WP_000808359.1 or A13I_RS21265). MetaNetX MNXR73843.
- Cytidine + dTTP => CMP + dTDP + proton in the cytosol. cytidine kinase (dTTP:Cytidine) (EC 2.7.1.48), encoded by A13I_RS01185 or (A13I_RS21265 or WP_000808359.1). MetaNetX MNXR73844.
- GTP + Uridine => GDP + proton + UMP in the cytosol. uridine kinase (GTP:Uridine) (EC 2.7.1.48), encoded by A13I_RS01185 or WP_001295424.1 or (A13I_RS21265 or WP_000808359.1). KEGG R00968; MetaNetX MNXR105163.
- ITP(3-) + Uridine => proton + IDP(3-) + UMP in the cytosol. uridine kinase (ITP:Uridine) (EC 2.7.1.48), encoded by A13I_RS01185 or WP_001295424.1 or (WP_000808359.1 or A13I_RS21265). KEGG R00970; MetaNetX MNXR105164.
- Uridine + UTP => proton + UDP + UMP in the cytosol. uridine kinase (UTP:Uridine) (EC 2.7.1.48), encoded by A13I_RS01185 or (A13I_RS21265 or WP_000808359.1). MetaNetX MNXR73712.
- dCTP + Uridine => dCDP + proton + UMP in the cytosol. uridine kinase (dCTP:Uridine) (EC 2.7.1.48), encoded by A13I_RS01185 or (WP_000808359.1 or A13I_RS21265). MetaNetX MNXR73895.
- dUTP + Uridine => dUDP + proton + UMP in the cytosol. uridine kinase (dUTP:Uridine) (EC 2.7.1.48), encoded by A13I_RS01185 or (WP_000808359.1 or A13I_RS21265). MetaNetX MNXR73896.
- dATP + Uridine => dADP + proton + UMP in the cytosol. uridine kinase (dATP:Uridine) (EC 2.7.1.48), encoded by A13I_RS01185 or (A13I_RS21265 or WP_000808359.1). MetaNetX MNXR59266.
- dGTP + Uridine => dGDP + proton + UMP in the cytosol. uridine kinase (dGTP:Uridine) (EC 2.7.1.48), encoded by A13I_RS01185 or (WP_000808359.1 or A13I_RS21265). MetaNetX MNXR73814.
- dTTP + Uridine => dTDP + proton + UMP in the cytosol. uridine kinase (dTTP:Uridine) (EC 2.7.1.48), encoded by A13I_RS01185 or (A13I_RS21265 or WP_000808359.1). MetaNetX MNXR73845.
- alpha-D-Ribose 5-phosphate + uracil <=> Water + Pseudouridine 5-phosphate in the cytosol. yUMP synthetase (EC 4.2.1.70), encoded by (A13I_RS18690 and A13I_RS23360) or (A13I_RS11705 and A13I_RS06260 and A13I_RS24085 and A13I_RS05040 and A13I_RS06015 and A13I_RS22100). MetaNetX MNXR70083.

Genes: 1181732.3.2557_5.peg, 1181732.3.2721_4.peg, 1181732.3.2722_1.peg, 1181732.3.684_19.peg, 1181732.3.3696_7.peg, 1181732.3.3842_6.peg, 1181732.3.4135_14.peg, 1181732.3.1760_13.peg, A13I_RS01185, WP_001295424.1, WP_000808359.1, A13I_RS21265, A13I_RS18690, A13I_RS23360, A13I_RS11705, A13I_RS06260, A13I_RS24085, A13I_RS05040, A13I_RS06015, A13I_RS22100